# Cardiolipin Biosynthesis CL(18:1(11Z)/20:0/20:4(5Z,8Z,11Z,14Z)/20:4(5Z,8Z,11Z,14Z)) (SMP0099670, PW100693)

Organism: Drosophila melanogaster
Category: Metabolite Pathway / Metabolic

## Steps
1. NADH + Dihydroxyacetone phosphate + Hydrogen Ion => NAD + Glycerol 3-phosphate; enzyme: Glycerol-3-phosphate dehydrogenase [NAD(+)], cytoplasmic (Gpdh)
2. Glycerol 3-phosphate + cis-Vaccenoyl-CoA => Coenzyme A + LPA(18:1(11Z)/0:0); enzyme: BcDNA.GH07066 (mino)
3. Eicosanoyl-CoA + LPA(18:1(11Z)/0:0) => Coenzyme A + PA(18:1(11Z)/20:0); enzyme: 1-acyl-sn-glycerol-3-phosphate acyltransferase (Agpat1)
4. Transport: PA(18:1(11Z)/20:0) [Mitochondrial Outer Membrane] => PA(18:1(11Z)/20:0) [Mitochondrial Inner Membrane]
5. Cytidine triphosphate + PA(18:1(11Z)/20:0) => Pyrophosphate + CDP-DG(18:1(11Z)/20:0); enzyme: Phosphatidate cytidylyltransferase (CdsA-RA); EC 2.7.7.41
6. CDP-DG(18:1(11Z)/20:0) + Glycerol 3-phosphate => Cytidine monophosphate + PGP(18:1(11Z)/20:0); enzyme: CDP-diacylglycerol--glycerol-3-phosphate 3-phosphatidyltransferase (PL D); EC 2.7.8.5
7. Water + PGP(18:1(11Z)/20:0) => PG(18:1(11Z)/20:0) + Phosphate; enzyme: Phosphatidylglycerophosphatase and protein-tyrosine phosphatase 1 (PTPMT1)
8. PG(18:1(11Z)/20:0) + CDP-DG(20:4(5Z,8Z,11Z,14Z)/20:4(5Z,8Z,11Z,14Z)) => Cytidine monophosphate + CL(18:1(11Z)/20:0/20:4(5Z,8Z,11Z,14Z)/20:4(5Z,8Z,11Z,14Z)); enzyme: Probable cardiolipin synthase (CMP-forming) (CLS)

## Linked pathways
Glycolysis via Dihydroxyacetone phosphate

## Proteins
Phosphatidate cytidylyltransferase (CdsA-RA, B6IDT4); BcDNA.GH07066 (mino, Q9Y137); 1-acyl-sn-glycerol-3-phosphate acyltransferase (Agpat1, Q9VYJ4); Glycerol-3-phosphate dehydrogenase [NAD(+)], cytoplasmic (Gpdh, Q9VML0); CDP-diacylglycerol--glycerol-3-phosphate 3-phosphatidyltransferase (PL D, Q9VE36); Phosphatidylglycerophosphatase and protein-tyrosine phosphatase 1 (PTPMT1, Q9VCI6); Probable cardiolipin synthase (CMP-forming) (CLS, Q9VBN4)

## Metabolites
CDP-DG(18:1(11Z)/20:0); CDP-DG(20:4(5Z,8Z,11Z,14Z)/20:4(5Z,8Z,11Z,14Z)); CL(18:1(11Z)/20:0/20:4(5Z,8Z,11Z,14Z)/20:4(5Z,8Z,11Z,14Z)); Coenzyme A; Cytidine monophosphate; Cytidine triphosphate; Dihydroxyacetone phosphate; Eicosanoyl-CoA; Glycerol 3-phosphate; Hydrogen Ion; LPA(18:1(11Z)/0:0); NAD; NADH; PA(18:1(11Z)/20:0); PG(18:1(11Z)/20:0); PGP(18:1(11Z)/20:0); Phosphate; Pyrophosphate; Water; cis-Vaccenoyl-CoA

## Summary
Cardiolipin (CL) is an important component of the inner mitochondrial membrane where it constitutes about 20% of the total lipid composition. It is essential for the optimal function of numerous enzymes that are involved in mitochondrial energy metabolism (Wikipedia). Cardiolipin biosynthesis occurs mainly in the mitochondria, but there also exists an alternative synthesis route for CDP-diacylglycerol that takes place in the endoplasmic reticulum. This second route may supplement this pathway. All membrane-localized enzymes are coloured dark green in the image. First, dihydroxyacetone phosphate (or glycerone phosphate) from glycolysis is used by the cytosolic enzyme glycerol-3-phosphate dehydrogenase [NAD(+)] to synthesize sn-glycerol 3-phosphate. Second, the mitochondrial outer membrane enzyme glycerol-3-phosphate acyltransferase esterifies an acyl-group to the sn-1 position of sn-glycerol 3-phosphate to form 1-acyl-sn-glycerol 3-phosphate (lysophosphatidic acid or LPA). Third, the enzyme 1-acyl-sn-glycerol-3-phosphate acyltransferase converts LPA into phosphatidic acid (PA or 1,2-diacyl-sn-glycerol 3-phosphate) by esterifying an acyl-group to the sn-2 position of the glycerol backbone. PA is then transferred to the inner mitochondrial membrane to continue cardiolipin synthesis. Fourth, magnesium-dependent phosphatidate cytidylyltransferase catalyzes the conversion of PA into CDP-diacylglycerol. Fifth, CDP-diacylglycerol--glycerol-3-phosphate 3-phosphatidyltransferase synthesizes phosphatidylglycerophosphate (PGP). Sixth, phosphatidylglycerophosphatase and protein-tyrosine phosphatase dephosphorylates PGP to form phosphatidylglycerol (PG). Last, cardiolipin synthase catalyzes the synthesis of cardiolipin by transferring a phosphatidyl group from a second CDP-diacylglycerol to PG. It requires a divalent metal cation cofactor.

## References
PMID 21676256, PMID 22409430, PMID 21985965, PMID 10731132, PMID 12537568, PMID 12537572